Selenoamino acid metabolism in Escherichia coli O104 H4 str 11 02913
Subsystem of AGORA2 Escherichia coli O104 H4 str 11 02913, a genome-scale metabolic model of Escherichia coli O104 H4 str 11 02913, version 2.01. It holds 3 reactions and 5 genes.

1. Se-Adenosylselenohomocysteine Hydrolase (SEAHCYSHYD), EC 3.3.1.1
   H2O + Se-Adenosylselenohomocysteine -> Adenosine + Selenohomocysteine  (cytosol)
   Genes: WP_001007142.1
   MetaNetX MNXR4794

2. Selenate Adenylyltransferase (SELADT), EC 2.7.7.4
   ATP + H+ + selenate -> Adenylylselenate + Diphosphate  (cytosol)
   Genes: WP_000184775.1

3. Selenophosphate Synthase (SELNPS), EC 2.7.9.3
   ATP + H2O + Selenide -> AMP + phosphate + Selenophosphate  (cytosol)
   Genes: BAE57_RS22240 or (WP_000371928.1 or WP_001351355.1)
   MetaNetX MNXR84186